Lactobacillus delbrueckii subsp. lactis strain CNRZ333 (Tjmoutinho/Lactobacillus): Terpenoid backbone biosynthesis
Organism: Lactobacillus delbrueckii subsp. lactis
9 reactions and 8 genes.
The model file names no subsystems; reactions are grouped by the subsystem or pathway that their identifiers have in BiGG, VMH, KEGG or MetaCyc, so a group may be only a fragment of its pathway.

reaction | equation | compartment | EC | gene rule | PMID
rxn01607_c: ATP:(R)-mevalonate 5-phosphotransferase | ATP + Mevalonic acid ⇌ ADP + H+ + 5-phosphomevalonate | cytosol | 2.7.1.36 | 29397_._9_._peg_._553 or 29397_._9_._peg_._4 | -
rxn02322_c: ATP:(R)-5-phosphomevalonate phosphotransferase | ATP + H+ + 5-phosphomevalonate ⇌ ADP + 5-diphosphomevalonate | cytosol | 2.7.4.2 | 29397_._9_._peg_._551 | -
rxn00829_c: ATP:(R)-5-diphosphomevalonate carboxy-lyase (adding ATP; isopentenyl-diphosphate-forming) | ATP + 5-diphosphomevalonate → ADP + Phosphate + CO2 + Isopentenyldiphosphate | cytosol | 4.1.1.33 | 29397_._9_._peg_._552 | -
rxn00830_c: Isopentenyl-diphosphate delta3-delta2-isomerase | Isopentenyldiphosphate ⇌ DMAPP | cytosol | 5.3.3.2 | 29397_._9_._peg_._550 | -
rxn01213_c: Dimethylallyl-diphosphate:isopentenyl-diphosphate | Isopentenyldiphosphate + DMAPP → PPi + H+ + Geranyldiphosphate | cytosol | 2.5.1.1 | 29397_._9_._peg_._1416 | -
rxn01466_c: Geranyl-diphosphate:isopentenyl-diphosphate geranyltrans-transferase | Isopentenyldiphosphate + Geranyldiphosphate → PPi + H+ + Farnesyldiphosphate | cytosol | 2.5.1.10 | 29397_._9_._peg_._1416 or 29397_._9_._peg_._1416 | -
rxn09345_c: Undecaprenyl diphosphate synthase | 8 Isopentenyldiphosphate + Farnesyldiphosphate ⇌ 8 PPi + 8 H+ + Bactoprenyl diphosphate | cytosol | 2.5.1.31 | 29397_._9_._peg_._1350 | -
rxn13477_c: (2E,6E)-farnesyl-diphosphate:isopentenyl-diphosphate farnesyltranstransferase (adding 3 isopentenyl units) | 3 Isopentenyldiphosphate + Farnesyldiphosphate → 3 PPi + 3 H+ + all-trans-Hexaprenyl diphosphate | cytosol | 2.5.1.83 | - | -
rxn01500_c: (R)-Mevalonate:NAD+ oxidoreductase (CoA-acetylating) | 2 NAD + CoA + Mevalonic acid ⇌ 2 NADH + 2 H+ + HMG-CoA | cytosol | 1.1.1.88 | 29397_._9_._peg_._2106 | -

Genes: 29397_._9_._peg_._550, 29397_._9_._peg_._552, 29397_._9_._peg_._553, 29397_._9_._peg_._4, 29397_._9_._peg_._2106, 29397_._9_._peg_._1416, 29397_._9_._peg_._551, 29397_._9_._peg_._1350